metaCycRxns (SysBioChalmers/RAVEN): aerobactin biosynthesis
Organism: an organism or community that the file does not name
4 reactions.

1. L-lysine,NADPH:oxygen oxidoreductase (6-hydroxylating) (1.14.13.59-RXN), EC 1.14.13.59
   L-Lysine + NADPH + O2 → N6-Hydroxy-L-lysine + NADP + H2O

2. Acetyl-CoA:N6-hydroxy-L-lysine 6-acetyltransferase (N6-HYDROXYLYSINE-O-ACETYLTRANSFERASE-RXN), EC 2.3.1.102
   Acetyl-CoA + N6-Hydroxy-L-lysine → CoA + N6-Acetyl-N6-hydroxylysine

3. aerobactin synthase (RXN-13056), EC 6.3.2.39
   ATP + 2-[2-({(1S)-5-[acetyl(hydroxy)amino]-1-carboxylatopentyl}amino)-2-oxoethyl]-2-hydroxysuccinate + N6-Acetyl-N6-hydroxylysine → Aerobactin + AMP + PPi + H+

4. citrate:N6-acetyl-N6-hydroxy-L-lysine ligase (RXN-13054), EC 6.3.2.38
   ATP + Citrate + N6-Acetyl-N6-hydroxylysine → AMP + 2-[2-({(1S)-5-[acetyl(hydroxy)amino]-1-carboxylatopentyl}amino)-2-oxoethyl]-2-hydroxysuccinate + PPi + H+